Generated from BioCyc Pathway/Genome Database (SMRUCC/GCModeller): purine deoxyribonucleosides salvage
Organism: an organism or community that the file does not name
4 reactions.

- 2'-deoxyguanosine + ATP → H+ + dGMP + ADP in the CCO-CYTOSOL. ATP:deoxyguanosine 5'-phosphotransferase (EC 2.7.1.74, 2.7.1.113, 2.7.1.145), no gene assigned.
- dGMP + ATP → dGDP + ADP in the CCO-CYTOSOL. ATP:(d)GMP phosphotransferase (EC 2.7.4.12, 2.7.4.13), no gene assigned.
- 2'-deoxyadenosine + ATP → H+ + dAMP + ADP in the CCO-CYTOSOL. ATP:deoxyadenosine 5'-phosphotransferase (EC 2.7.1.74, 2.7.1.76, 2.7.1.145), no gene assigned.
- ATP + dAMP → ADP + dADP in the CCO-CYTOSOL. ATP:AMP phosphotransferase (EC 2.7.4.11, 2.7.4.13), no gene assigned.